SRR9206305.asm1 (Gibbons-Lab/2021_microbiome_course_data): Phenylalanine, tyrosine and tryptophan biosynthesis
Organism: an organism or community that the file does not name
3 reactions and 4 genes.
The model file names no subsystems; reactions are grouped by the subsystem or pathway that their identifiers have in BiGG, VMH, KEGG or MetaCyc, so a group may be only a fragment of its pathway.

- Chorismate + Ammonium => Anthranilate + H2O + H+ + Pyruvate in the cytosol. Anthranilate synthase 2 (EC 4.1.3.27), encoded by k141_63_7 or k141_63_8 or (k141_63_7 and k141_63_8).
- L-Arogenate => CO2 + H2O + L-Phenylalanine in the cytosol. L-Arogenate hydro-lyase (EC 4.2.1.51, 4.2.1.91), encoded by k141_143_14.
- NADP+ + Quinate <=> 3-Dehydroquinate + H+ + NADPH in the cytosol. Quinate dehydrogenase  NADP, encoded by k141_255_49.

Genes: k141_63_7, k141_63_8, k141_143_14, k141_255_49